Escherichia coli str. K-12 substr. MG1655 (cnapy-org/metabolic-pathway-maps): Reactions with no subsystem
Organism: Escherichia coli str. K-12 substr. MG1655
3 reactions and 1 gene.

1. BiomassEcoli
   0.05 5-Methyltetrahydrofolate + 5e-05 Acetyl-CoA + 0.488 L-Alanine + 0.001 AMP + 0.281 L-Arginine + 0.229 L-Asparagine + 0.229 L-Aspartate + 45.7318 ATP + 0.000129 Cardiolipin (Ecoli) + 6e-06 CoA + 0.126 CTP + 0.087 L-Cysteine + 0.0247 DATP + 0.0254 DCTP + 0.0254 DGTP + 0.0247 DTTP + 1e-05 FAD + 0.25 L-Glutamine + 0.25 L-Glutamate + 0.582 Glycine + 0.154 Glycogen + 0.203 GTP + 45.5608 H2O + 0.09 L-Histidine + 0.276 L-Isoleucine + 0.428 L-Leucine + 0.0084 Lipopolysaccharide (Ecoli) + 0.326 L-Lysine + 0.146 L-Methionine + 0.00215 NAD+ + 5e-05 NADH + 0.00013 NADP+ + 0.0004 NADPH + 0.001935 Phosphatidylethanolamine (ecoli) + 0.0276 Peptidoglycan subunit of Escherichia coli + 0.000464 Phosphatidylglycerol (Ecoli) + 0.176 L-Phenylalanine + 0.21 L-Proline + 5.2e-05 Phosphatidylserine (Ecoli) + 0.035 Putrescine + 0.205 L-Serine + 0.007 Spermidine + 3e-06 Succinyl-CoA + 0.241 L-Threonine + 0.054 L-Tryptophan + 0.131 L-Tyrosine + 0.003 UDPglucose + 0.136 UTP + 0.402 L-Valine => 45.5608 ADP + 45.5603 H+ + 45.5628 Phosphate + 0.7302 Diphosphate  (cytosol)

2. L-Lactate dehydrogenase (ubiquinone), EC 1.1.2.3
   L-Lactate + Ubiquinone-8 => Pyruvate + Ubiquinol-8  (cytosol)
   Genes: lldD [b3605]

3. L-Lactate dehydrogenase (menaquinone), EC 1.1.2.3
   L-Lactate + Menaquinone 8 => Menaquinol 8 + Pyruvate  (cytosol)
   Genes: lldD [b3605]